Biosynthesis of nucleotide sugars - Vibrio sp. STUT-A11
KEGG pathway vib01250
Organism: Vibrio sp. STUT-A11 (Prokaryotes > Bacteria > other Gammaproteobacteria > Vibrio)
Projected from a reference pathway through KEGG orthologs, so not all of it need apply to this organism.
Only part of this genome's gene assignments is listed here.
Class: Pathway map

[UDP-MurNAc biosynthesis, Fru-6P => UDP-MurNAc (module M00995, complete in this genome)]
(1) D-Fructose 6-phosphate => D-Glucosamine 6-phosphate. L-Glutamine + D-Fructose 6-phosphate <=> L-Glutamate + D-Glucosamine 6-phosphate (R00768, EC 2.6.1.16). Catalysed by glutamine---fructose-6-phosphate transaminase (isomerizing): glmS (VspSTUT11_26110).
(2) D-Glucosamine 6-phosphate => alpha-D-Glucosamine 1-phosphate. alpha-D-Glucosamine 1-phosphate <=> D-Glucosamine 6-phosphate (R02060, EC 5.4.2.10). Catalysed by phosphoglucosamine mutase: glmM (VspSTUT11_05300).
(3) alpha-D-Glucosamine 1-phosphate => N-Acetyl-alpha-D-glucosamine 1-phosphate. Acetyl-CoA + alpha-D-Glucosamine 1-phosphate <=> CoA + N-Acetyl-alpha-D-glucosamine 1-phosphate (R05332, EC 2.3.1.157). Catalysed by bifunctional UDP-N-acetylglucosamine pyrophosphorylase / glucosamine-1-phosphate N-acetyltransferase: glmU (VspSTUT11_29550).
(4) N-Acetyl-alpha-D-glucosamine 1-phosphate => UDP-N-acetyl-alpha-D-glucosamine. UTP + N-Acetyl-alpha-D-glucosamine 1-phosphate <=> Diphosphate + UDP-N-acetyl-alpha-D-glucosamine (R00416, EC 2.7.7.23). Catalysed by bifunctional UDP-N-acetylglucosamine pyrophosphorylase / glucosamine-1-phosphate N-acetyltransferase: glmU.
(5) UDP-N-acetyl-alpha-D-glucosamine => UDP-N-acetyl-3-(1-carboxyvinyl)-D-glucosamine. Phosphoenolpyruvate + UDP-N-acetyl-alpha-D-glucosamine <=> UDP-N-acetyl-3-(1-carboxyvinyl)-D-glucosamine + Orthophosphate (R00660, EC 2.5.1.7). Catalysed by UDP-N-acetylglucosamine 1-carboxyvinyltransferase: murA (VspSTUT11_03420).
(6) UDP-N-acetyl-3-(1-carboxyvinyl)-D-glucosamine => UDP-N-acetylmuramate. UDP-N-acetylmuramate + NAD+ <=> UDP-N-acetyl-3-(1-carboxyvinyl)-D-glucosamine + NADH + H+ (R03191, EC 1.3.1.98). Catalysed by UDP-N-acetylmuramate dehydrogenase: murB (VspSTUT11_01090). Alternatively: UDP-N-acetylmuramate + NADP+ <=> UDP-N-acetyl-3-(1-carboxyvinyl)-D-glucosamine + NADPH + H+ (R03192, EC 1.3.1.98). Catalysed by UDP-N-acetylmuramate dehydrogenase: murB.

[ADP-LDmanHep biosynthesis, sedoheptulose-7P => ADP-LDmanHep (module M00064, complete in this genome)]
(1) Sedoheptulose 7-phosphate <=> D-glycero-beta-D-manno-Heptose 7-phosphate (R05645, EC 5.3.1.28). Catalysed by D-sedoheptulose 7-phosphate isomerase: gmhA_1 (VspSTUT11_06790).
(2) D-glycero-beta-D-manno-Heptose 7-phosphate => D-glycero-beta-D-manno-Heptose 1,7-bisphosphate. ATP + D-glycero-beta-D-manno-Heptose 7-phosphate <=> ADP + D-glycero-beta-D-manno-Heptose 1,7-bisphosphate (R05646, EC 2.7.1.167). Catalysed by D-beta-D-heptose 7-phosphate kinase / D-beta-D-heptose 1-phosphate adenosyltransferase: hldE (VspSTUT11_25780).
(3) D-glycero-beta-D-manno-Heptose 1,7-bisphosphate => D-glycero-beta-D-manno-Heptose 1-phosphate. D-glycero-beta-D-manno-Heptose 1,7-bisphosphate + H2O <=> D-glycero-beta-D-manno-Heptose 1-phosphate + Orthophosphate (R05647, EC 3.1.3.82). Catalysed by D-glycero-D-manno-heptose 1,7-bisphosphate phosphatase: VspSTUT11_22910.
(4) D-glycero-beta-D-manno-Heptose 1-phosphate => ADP-D-glycero-beta-D-manno-heptose. ATP + D-glycero-beta-D-manno-Heptose 1-phosphate <=> Diphosphate + ADP-D-glycero-beta-D-manno-heptose (R05644, EC 2.7.7.70). Catalysed by D-beta-D-heptose 7-phosphate kinase / D-beta-D-heptose 1-phosphate adenosyltransferase: hldE.
(5) ADP-D-glycero-beta-D-manno-heptose <=> ADP-L-glycero-beta-D-manno-heptose (R05176, EC 5.1.3.20). Catalysed by ADP-L-glycero-D-manno-heptose 6-epimerase: hldD (VspSTUT11_27590).

[UDP-Glc biosynthesis, Glc => UDP-Glc (module M00549, complete in this genome)]
(1) alpha-D-Glucose => alpha-D-Glucose 6-phosphate. ATP + alpha-D-Glucose <=> ADP + alpha-D-Glucose 6-phosphate (R01786, EC 2.7.1.2). Catalysed by glucokinase: glk (VspSTUT11_45830).
(2) alpha-D-Glucose 6-phosphate => D-Glucose 1-phosphate. Reaction R00959.
(3) D-Glucose 1-phosphate => UDP-glucose. UTP + D-Glucose 1-phosphate <=> Diphosphate + UDP-glucose (R00289, EC 2.7.7.9). Catalysed by UTP--glucose-1-phosphate uridylyltransferase: VspSTUT11_02900.

[dTDP-D-Fuc4NAc biosynthesis, Glc-1P => dTDP-D-Fuc4NAc (module M01025, partly present)]
(1) D-Glucose 1-phosphate => dTDP-glucose. dTTP + D-Glucose 1-phosphate <=> Diphosphate + dTDP-glucose (R02328, EC 2.7.7.24). Catalysed by glucose-1-phosphate thymidylyltransferase: rmlA (VspSTUT11_27670).
(2) dTDP-glucose => dTDP-4-oxo-6-deoxy-D-glucose. dTDP-glucose <=> dTDP-4-oxo-6-deoxy-D-glucose + H2O (R06513, EC 4.2.1.46). Catalysed by dTDP-glucose 4,6-dehydratase: rffG (VspSTUT11_27680).
(3) dTDP-4-oxo-6-deoxy-D-glucose => dTDP-4-amino-4,6-dideoxy-D-galactose. dTDP-4-amino-4,6-dideoxy-D-galactose + 2-Oxoglutarate <=> dTDP-4-oxo-6-deoxy-D-glucose + L-Glutamate (R04438, EC 2.6.1.59). Catalysed by dTDP-4-amino-4,6-dideoxygalactose transaminase: rffA (VspSTUT11_27660).
(4) dTDP-4-amino-4,6-dideoxy-D-galactose => dTDP-4-acetamido-4,6-dideoxy-alpha-D-galactose. Reaction R10142.

[CMP-KDO biosynthesis, ribulose-5P => CMP-KDO (module M00063, partly present)]
(1) D-Ribulose 5-phosphate => D-Arabinose 5-phosphate. Reaction R01530.
(2) D-Arabinose 5-phosphate => 3-Deoxy-D-manno-octulosonate 8-phosphate. 3-Deoxy-D-manno-octulosonate 8-phosphate + Orthophosphate <=> Phosphoenolpyruvate + D-Arabinose 5-phosphate + H2O (R03254, EC 2.5.1.55). Catalysed by 2-dehydro-3-deoxyphosphooctonate aldolase (KDO 8-P synthase): kdsA (VspSTUT11_22550).
(3) 3-Deoxy-D-manno-octulosonate 8-phosphate => 3-Deoxy-D-manno-octulosonate. Reaction R03350.
(4) 3-Deoxy-D-manno-octulosonate => CMP-3-deoxy-D-manno-octulosonate. CTP + 3-Deoxy-D-manno-octulosonate <=> Diphosphate + CMP-3-deoxy-D-manno-octulosonate (R03351, EC 2.7.7.38). Catalysed by 3-deoxy-manno-octulosonate cytidylyltransferase (CMP-KDO synthetase): kdsB (VspSTUT11_20340).

[GDP-DDmanHep biosynthesis, sedoheptulose-7P => GDP-DDmanHep (module M01028, partly present)]
(1) Sedoheptulose 7-phosphate <=> D-glycero-alpha-D-manno-Heptose 7-phosphate (R09769, EC 5.3.1.28). Catalysed by D-sedoheptulose 7-phosphate isomerase: gmhA_1.
(2) D-glycero-alpha-D-manno-Heptose 7-phosphate => D-glycero-alpha-D-manno-Heptose 1,7-bisphosphate. Reaction R09770.
(3) D-glycero-alpha-D-manno-Heptose 1,7-bisphosphate => D-glycero-alpha-D-manno-Heptose 1-phosphate. D-glycero-alpha-D-manno-Heptose 1,7-bisphosphate + H2O <=> D-glycero-alpha-D-manno-Heptose 1-phosphate + Orthophosphate (R09771, EC 3.1.3.83). Catalysed by D-glycero-D-manno-heptose 1,7-bisphosphate phosphatase: VspSTUT11_22910.
(4) D-glycero-alpha-D-manno-Heptose 1-phosphate => GDP-D-glycero-alpha-D-manno-heptose. Reaction R09772.

[Further reactions]
- 1,6-Anhydro-N-acetyl-beta-muramate => N-Acetylmuramic acid 6-phosphate. ATP + 1,6-Anhydro-N-acetyl-beta-muramate + H2O <=> ADP + N-Acetylmuramic acid 6-phosphate (R12755, EC 2.7.1.170). Catalysed by anhydro-N-acetylmuramic acid kinase: anmK (VspSTUT11_24710).
- alpha-D-Galactose => alpha-D-Galactose 1-phosphate. ATP + alpha-D-Galactose <=> ADP + alpha-D-Galactose 1-phosphate (R01092, EC 2.7.1.6). Catalysed by galactokinase: galK_1 (VspSTUT11_12270), galK_2 (VspSTUT11_12700), galK_3 (VspSTUT11_38230), galK_4 (VspSTUT11_45310).
- UDP-glucose <=> UDP-alpha-D-galactose (R00291, EC 5.1.3.2). Catalysed by UDP-glucose 4-epimerase: VspSTUT11_12250, VspSTUT11_45330.
- D-Glucose 1-phosphate => ADP-glucose. ATP + D-Glucose 1-phosphate <=> Diphosphate + ADP-glucose (R00948, EC 2.7.7.27). Catalysed by glucose-1-phosphate adenylyltransferase: glgC1 (VspSTUT11_20000), glgC2 (VspSTUT11_43570).
- alpha-D-Glucose 6-phosphate <=> D-Fructose 6-phosphate (R13199, EC 5.3.1.9). Catalysed by glucose-6-phosphate isomerase: pgi (VspSTUT11_02720).
- D-Fructose => D-Fructose 6-phosphate. ATP + D-Fructose <=> ADP + D-Fructose 6-phosphate (R00760, EC 2.7.1.4). Catalysed by fructokinase: VspSTUT11_17790.

[Modules complete in this genome]
- ADP-LDmanHep biosynthesis, sedoheptulose-7P => ADP-LDmanHep (M00064)
- UDP-Glc biosynthesis, Glc => UDP-Glc (M00549)
- UDP-Gal biosynthesis, Gal => UDP-Gal (M00554)
- UDP-GlcNAc biosynthesis, prokaryotes, Fru-6P => UDP-GlcNAc (M00909)
- UDP-MurNAc biosynthesis, Fru-6P => UDP-MurNAc (M00995)
